One subsystem of Path2Models BMID000000140316, a genome-scale metabolic model of Bartonella bacilliformis (strain ATCC 35685 / KC583): 3 reactions and 5 genes.
The model assigns no subsystems; reactions are grouped by the KEGG pathway of their KEGG reaction, so a group may be only a fragment of its pathway. Arrows are two-way because the pipeline did not curate directions.

1. D-Ribulose-5-phosphate 3-epimerase, EC 5.1.3.1
   D-xylulose 5-phosphate(2-) ⇌ D-ribulose 5-phosphate(2-)  (intracellular)
   Genes: rpe [BARBAKC583_0856] or MetaCyc_GHRY_857_MONOMER

2. UTP:alpha-D-glucose-1-phosphate uridylyltransferase, EC 2.7.7.9
   H(+) + diphosphate(3-) + UDP-D-glucose(2-) ⇌ H(+) + UTP (3-) + alpha-D-glucose 1-phosphate(2-)  (intracellular)
   Genes: galU [BARBAKC583_0334] or MetaCyc_GHRY_334_MONOMER

3. 2,5-dioxopentanoate:NADP+ 5-oxidoreductase, EC 1.2.1.-, 1.2.1.26, 1.2.1.3
   H2O + NADP(+) + 2,5-dioxopentanoate ⇌ 2 H(+) + 2-oxoglutarate + NADPH  (intracellular)
   Genes: BARBAKC583_RS01400 [BARBAKC583_0289]

Subsystem: Pentose and glucuronate interconversions